Pathway: Naphthalene degradation - Bordetella pertussis B1917
KEGG pathway bpet00626
Organism: Bordetella pertussis B1917 (Prokaryotes > Bacteria > Betaproteobacteria > Bordetella)
Projected from a reference pathway through KEGG orthologs, so not all of it need apply to this organism.
Class: Metabolism > Xenobiotics biodegradation and metabolism

## Reactions
  1-Hydroxymethylnaphthalene => 1-Naphthaldehyde. 1-Hydroxymethylnaphthalene + NAD+ <=> 1-Naphthaldehyde + NADH + H+ (R06917, EC 1.1.1.1). Catalysed by alcohol dehydrogenase: B1917_1252; S-(hydroxymethyl)glutathione dehydrogenase / alcohol dehydrogenase: adhI (B1917_3763).
  (2-Naphthyl)methanol => 2-Naphthaldehyde. (2-Naphthyl)methanol + NAD+ <=> 2-Naphthaldehyde + NADH + H+ (R06927, EC 1.1.1.1). Catalysed by alcohol dehydrogenase: B1917_1252; S-(hydroxymethyl)glutathione dehydrogenase / alcohol dehydrogenase: adhI.
